De Novo Triacylglycerol Biosynthesis TG(15:0/20:2(11Z,14Z)/20:4(8Z,11Z,14Z,17Z)) (SMP0065006, PW066016)

Organism: Mus musculus
Category: Metabolic

Summary
A triglyceride (TG, triacylglycerol, TAG, or triacylglyceride) is an ester derived from glycerol and three fatty acids. Triglycerides are the main constituents of body fat in humans and other animals, as well as vegetable fat. They are also present in the blood to enable the bidirectional transference of adipose fat and blood glucose from the liver, and are a major component of human skin oils (Wikipedia). De novo biosynthesis of triglycerides is also known as the phosphatidic acid pathway, and it is mainly associated with the liver and adipose tissue. All membrane-localized enzymes are coloured dark green in the image. First, dihydroxyacetone phosphate (or glycerone phosphate) from glycolysis is used by the cytosolic enzyme glycerol-3-phosphate dehydrogenase [NAD(+)] to synthesize sn-glycerol 3-phosphate. Second, the mitochondrial outer membrane enzyme glycerol-3-phosphate acyltransferase esterifies an acyl-group to the sn-1 position of sn-glycerol 3-phosphate to form 1-acyl-sn-glycerol 3-phosphate (lysophosphatidic acid or LPA). The next three steps are localized to the endoplasmic reticulum membrane. The enzyme 1-acyl-sn-glycerol-3-phosphate acyltransferase converts LPA into phosphatidic acid (1,2-diacyl-sn-glycerol 3-phosphate) by esterifying an acyl-group to the sn-2 position of the glycerol backbone. Next, magnesium-dependent phosphatidate phosphatase catalyzes the conversion of phosphatidic acid into diacylglycerol. Last, the enzyme diacylglycerol O-acyltransferase synthesizes triacylglycerol from diacylglycerol and a fatty acyl-CoA.

Reactions
1. NADH + Dihydroxyacetone phosphate + Hydrogen Ion => NAD + Glycerol 3-phosphate; enzyme: Glycerol-3-phosphate dehydrogenase [NAD(+)], cytoplasmic (Gpd1)
2. Pentadecanoyl-CoA + Glycerol 3-phosphate => Coenzyme A + LPA(15:0/0:0); enzyme: Glycerol-3-phosphate acyltransferase 1, mitochondrial (Gpam)
3. Transport: LPA(15:0/0:0) [Mitochondrial Outer Membrane] => LPA(15:0/0:0) [Endoplasmic Reticulum Membrane]
4. LPA(15:0/0:0) + Eicosadienoyl-CoA => Coenzyme A + PA(15:0/20:2(11Z,14Z)); enzyme: 1-acyl-sn-glycerol-3-phosphate acyltransferase beta (Agpat2)
5. Water + PA(15:0/20:2(11Z,14Z)) => DG(15:0/20:2(11Z,14Z)/0:0) + Phosphate; enzyme: Phosphatidate phosphatase LPIN1 (Lpin1)
6. DG(15:0/20:2(11Z,14Z)/0:0) + Eicosatetraenoyl-CoA => Coenzyme A + TG(15:0/20:2(11Z,14Z)/20:4(8Z,11Z,14Z,17Z)); enzyme: Diacylglycerol O-acyltransferase 1 (Dgat1)

Linked pathways
Glycolysis via Dihydroxyacetone phosphate

Proteins
Diacylglycerol O-acyltransferase 1 (Dgat1, Q9Z2A7); Glycerol-3-phosphate acyltransferase 1, mitochondrial (Gpam, Q61586); Phosphatidate phosphatase LPIN1 (Lpin1, Q91ZP3); 1-acyl-sn-glycerol-3-phosphate acyltransferase beta (Agpat2, Q8K3K7); Glycerol-3-phosphate dehydrogenase [NAD(+)], cytoplasmic (Gpd1, P13707)

Metabolites
Coenzyme A; DG(15:0/20:2(11Z,14Z)/0:0); Dihydroxyacetone phosphate; Eicosadienoyl-CoA; Eicosatetraenoyl-CoA; Glycerol 3-phosphate; Hydrogen Ion; LPA(15:0/0:0); NAD; NADH; PA(15:0/20:2(11Z,14Z)); Pentadecanoyl-CoA; Phosphate; TG(15:0/20:2(11Z,14Z)/20:4(8Z,11Z,14Z,17Z)); Water